Nucleotide metabolism - Thermodesulfobacterium sp. TA1
KEGG pathway thet01232
Organism: Thermodesulfobacterium sp. TA1 (Prokaryotes > Bacteria > Thermodesulfobacteriota > Thermodesulfobacterium)
Projected from a reference pathway through KEGG orthologs, so not all of it need apply to this organism.
Class: Pathway map

[Guanine ribonucleotide biosynthesis, IMP => GDP,GTP (module M00050, complete in this genome)]
1) IMP => Xanthosine 5'-phosphate. IMP + NAD+ + H2O <=> Xanthosine 5'-phosphate + NADH + H+ (R01130, EC 1.1.1.205). Catalysed by IMP dehydrogenase: guaB (F1847_00035).
2) Xanthosine 5'-phosphate => GMP. ATP + Xanthosine 5'-phosphate + Ammonia <=> AMP + Diphosphate + GMP (R01230, EC 6.3.5.2). Catalysed by GMP synthase (glutamine-hydrolysing): guaA (F1847_02050). Alternatively: ATP + Xanthosine 5'-phosphate + L-Glutamine + H2O <=> AMP + Diphosphate + GMP + L-Glutamate (R01231, EC 6.3.5.2). Catalysed by GMP synthase (glutamine-hydrolysing): guaA.
3) GMP <=> GDP. ATP + GMP <=> ADP + GDP (R00332, EC 2.7.4.8). Catalysed by guanylate kinase: F1847_02205.
4) GDP <=> GTP. ATP + GDP <=> ADP + GTP (R00330, EC 2.7.4.6). Catalysed by nucleoside-diphosphate kinase: F1847_04130.

[Pyrimidine ribonucleotide biosynthesis, UMP => UDP/UTP,CDP/CTP (module M00052, complete in this genome)]
1) UMP <=> UDP. ATP + UMP <=> ADP + UDP (R00158, EC 2.7.4.22). Catalysed by uridylate kinase: F1847_02725.
2) UDP <=> UTP. ATP + UDP <=> ADP + UTP (R00156, EC 2.7.4.6). Catalysed by nucleoside-diphosphate kinase: F1847_04130.
3) UTP => CTP. ATP + UTP + Ammonia <=> ADP + Orthophosphate + CTP (R00571, EC 6.3.4.2). Catalysed by CTP synthase: F1847_06645. Alternatively: ATP + UTP + L-Glutamine + H2O <=> ADP + Orthophosphate + CTP + L-Glutamate (R00573, EC 6.3.4.2). Catalysed by CTP synthase: F1847_06645.
4) CTP <=> CDP. ATP + CDP <=> ADP + CTP (R00570, EC 2.7.4.6). Catalysed by nucleoside-diphosphate kinase: F1847_04130.

[Adenine ribonucleotide biosynthesis, IMP => ADP,ATP (module M00049, complete in this genome)]
1) IMP => N6-(1,2-Dicarboxyethyl)-AMP. GTP + IMP + L-Aspartate <=> GDP + Orthophosphate + N6-(1,2-Dicarboxyethyl)-AMP (R01135, EC 6.3.4.4). Catalysed by adenylosuccinate synthase: F1847_04610.
2) N6-(1,2-Dicarboxyethyl)-AMP => AMP. N6-(1,2-Dicarboxyethyl)-AMP <=> Fumarate + AMP (R01083, EC 4.3.2.2). Catalysed by adenylosuccinate lyase: F1847_07425.
3) AMP <=> ADP. ATP + AMP <=> 2 ADP (R00127, EC 2.7.4.3). Catalysed by adenylate kinase: F1847_01525.
4) ADP <=> ATP. ATP + NDP <=> ADP + Nucleoside triphosphate (R00331, EC 2.7.4.6). Catalysed by nucleoside-diphosphate kinase: F1847_04130.

[Deoxyribonucleotide biosynthesis, ADP/GDP/CDP/UDP => dATP/dGTP/dCTP/dUTP (module M00053, partly present)]
1) ADP => dADP. dADP + Thioredoxin disulfide + H2O <=> Thioredoxin + ADP (R02017, EC 1.17.4.1). Catalysed by ribonucleoside-diphosphate reductase alpha chain: F1847_05975.
2) dADP <=> dATP. ATP + dADP <=> ADP + dATP (R01137, EC 2.7.4.6). Catalysed by nucleoside-diphosphate kinase: F1847_04130.
3) New starting compound: GDP => dGDP. dGDP + Thioredoxin disulfide + H2O <=> GDP + Thioredoxin (R02019, EC 1.17.4.1). Catalysed by ribonucleoside-diphosphate reductase alpha chain: F1847_05975.
4) dGDP <=> dGTP. ATP + dGDP <=> ADP + dGTP (R01857, EC 2.7.4.6). Catalysed by nucleoside-diphosphate kinase: F1847_04130.
5) New starting compound: CDP => dCDP. dCDP + Thioredoxin disulfide + H2O <=> Thioredoxin + CDP (R02024, EC 1.17.4.1). Catalysed by ribonucleoside-diphosphate reductase alpha chain: F1847_05975.
6) dCDP <=> dCTP. ATP + dCDP <=> ADP + dCTP (R02326, EC 2.7.4.6). Catalysed by nucleoside-diphosphate kinase: F1847_04130.
7) New starting compound: UDP <=> dUDP. dUDP + Thioredoxin disulfide + H2O <=> Thioredoxin + UDP (R02018, EC 1.17.4.1). Catalysed by ribonucleoside-diphosphate reductase alpha chain: F1847_05975.
8) dUDP <=> dUTP. ATP + dUDP <=> ADP + dUTP (R02331, EC 2.7.4.6). Catalysed by nucleoside-diphosphate kinase: F1847_04130.

[Pyrimidine deoxyribonucleotide biosynthesis, UDP => dTTP (module M00938, partly present)]
1) UDP <=> dUDP. Reaction R02018 (F1847_05975), as in step 7 of module M00053.
2) dUDP <=> dUTP. Reaction R02331 (F1847_04130), as in step 8 of module M00053.
3) dUTP => dUMP. dUTP + H2O <=> dUMP + Diphosphate (R02100, EC 3.6.1.23). Catalysed by dUTP diphosphatase: F1847_04265.
4) dUMP => dTMP. 5,10-Methylenetetrahydrofolate + dUMP + NADPH + H+ <=> Tetrahydrofolate + dTMP + NADP+ (R06613, EC 2.1.1.148). Catalysed by thymidylate synthase (FAD): F1847_04260.
5) dTMP => dTDP. ATP + dTMP <=> ADP + dTDP (R02094, EC 2.7.4.9). Catalysed by dTMP kinase: tmk (F1847_06935).
6) dTDP <=> dTTP. ATP + dTDP <=> ADP + dTTP (R02093, EC 2.7.4.6). Catalysed by nucleoside-diphosphate kinase: F1847_04130.

[Adenine ribonucleotide degradation, AMP => Urate (module M00958, partly present)]
1) AMP => IMP. Reaction R00181. No gene is listed for this step.
2) IMP => Inosine. IMP + H2O <=> Inosine + Orthophosphate (R01126, EC 3.1.3.5). Catalysed by 5'/3'-nucleotidase: surE (F1847_07380).
3) From the substrate of step 1: AMP => Adenosine. AMP + H2O <=> Adenosine + Orthophosphate (R00183, EC 3.1.3.5). Catalysed by 5'/3'-nucleotidase: surE.
4) Adenosine => Inosine. Adenosine + H2O <=> Inosine + Ammonia (R01560, EC 3.5.4.4). Catalysed by purine-nucleoside/S-methyl-5'-thioadenosine phosphorylase / adenosine deaminase: pgeF (F1847_05030).
5) Inosine <=> Hypoxanthine. Inosine + Orthophosphate <=> Hypoxanthine + alpha-D-Ribose 1-phosphate (R01863, EC 2.4.2.1). Catalysed by purine-nucleoside phosphorylase: F1847_03090; purine-nucleoside phosphorylase: F1847_05070; purine-nucleoside/S-methyl-5'-thioadenosine phosphorylase / adenosine deaminase: pgeF.
6) Hypoxanthine => Xanthine. Reaction R01768 or R01769. No gene is listed for this step.
7) Xanthine => Urate. Reaction R02103 or R02107. No gene is listed for this step.

[Guanine ribonucleotide degradation, GMP => Urate (module M00959, partly present)]
1) GMP => Guanosine. GMP + H2O <=> Guanosine + Orthophosphate (R01227, EC 3.1.3.5). Catalysed by 5'/3'-nucleotidase: surE.
2) Guanosine <=> Guanine. Guanosine + Orthophosphate <=> Guanine + alpha-D-Ribose 1-phosphate (R02147, EC 2.4.2.1). Catalysed by purine-nucleoside phosphorylase: F1847_03090; purine-nucleoside phosphorylase: F1847_05070; purine-nucleoside/S-methyl-5'-thioadenosine phosphorylase / adenosine deaminase: pgeF.
3) Guanine => Xanthine. Reaction R01676. No gene is listed for this step.
4) Xanthine => Urate. Reaction R02103 or R02107. No gene is listed for this step.

[Further reactions]
* Hypoxanthine => IMP. IMP + Diphosphate <=> Hypoxanthine + 5-Phospho-alpha-D-ribose 1-diphosphate (R01132, EC 2.4.2.8). Catalysed by hypoxanthine phosphoribosyltransferase: hpt (F1847_05180).
* dGTP => Deoxyguanosine. dGTP + H2O <=> Deoxyguanosine + Triphosphate (R01856, EC 3.1.5.1). Catalysed by dGTPase: F1847_00300.
* dGMP => Deoxyguanosine. dGMP + H2O <=> Deoxyguanosine + Orthophosphate (R01968, EC 3.1.3.5). Catalysed by 5'/3'-nucleotidase: surE.
* Deoxyguanosine <=> Guanine. Deoxyguanosine + Orthophosphate <=> Guanine + 2-Deoxy-D-ribose 1-phosphate (R01969, EC 2.4.2.1). Catalysed by purine-nucleoside phosphorylase: F1847_03090; purine-nucleoside phosphorylase: F1847_05070.
* Guanine => GMP. GMP + Diphosphate <=> Guanine + 5-Phospho-alpha-D-ribose 1-diphosphate (R01229, EC 2.4.2.8). Catalysed by hypoxanthine phosphoribosyltransferase: hpt.
* dGMP <=> dGDP. ATP + dGMP <=> ADP + dGDP (R02090, EC 2.7.4.8). Catalysed by guanylate kinase: F1847_02205.
* Uracil => UMP. UMP + Diphosphate <=> Uracil + 5-Phospho-alpha-D-ribose 1-diphosphate (R00966, EC 2.4.2.9). Catalysed by pyrimidine operon attenuation protein / uracil phosphoribosyltransferase: pyrR (F1847_09165).
* UMP => Uridine. UMP + H2O <=> Uridine + Orthophosphate (R00963, EC 3.1.3.5). Catalysed by 5'/3'-nucleotidase: surE.
* CMP => Cytidine. CMP + H2O <=> Cytidine + Orthophosphate (R00511, EC 3.1.3.5). Catalysed by 5'/3'-nucleotidase: surE.
* CMP <=> CDP. ATP + CMP <=> ADP + CDP (R00512, EC 2.7.4.25). Catalysed by CMP/dCMP kinase: F1847_04080.
* dCMP => dUMP. dCMP + H2O <=> dUMP + Ammonia (R01663, EC 3.5.4.12). Catalysed by dCMP deaminase: F1847_01350.
* dUMP => dUDP. ATP + dUMP <=> ADP + dUDP (R02098, EC 2.7.4.9). Catalysed by dTMP kinase: tmk.
* dUMP => Deoxyuridine. dUMP + H2O <=> Deoxyuridine + Orthophosphate (R02102, EC 3.1.3.5). Catalysed by 5'/3'-nucleotidase: surE.
* dCMP => Deoxycytidine. dCMP + H2O <=> Deoxycytidine + Orthophosphate (R01664, EC 3.1.3.5). Catalysed by 5'/3'-nucleotidase: surE.
* dCMP <=> dCDP. ATP + dCMP <=> ADP + dCDP (R01665, EC 2.7.4.25). Catalysed by CMP/dCMP kinase: F1847_04080.
* dTMP => Thymidine. dTMP + H2O <=> Thymidine + Orthophosphate (R01569, EC 3.1.3.5). Catalysed by 5'/3'-nucleotidase: surE.
* dTTP => dTMP. dTTP + H2O <=> dTMP + Diphosphate (R11323, EC 3.6.1.9). Catalysed by nucleoside triphosphate diphosphatase: mazG (F1847_06060).
* Adenosine <=> Adenine. Adenosine + Orthophosphate <=> Adenine + alpha-D-Ribose 1-phosphate (R01561, EC 2.4.2.1). Catalysed by purine-nucleoside phosphorylase: F1847_03090; purine-nucleoside phosphorylase: F1847_05070; purine-nucleoside/S-methyl-5'-thioadenosine phosphorylase / adenosine deaminase: pgeF.
* Xanthine => Xanthosine 5'-phosphate. Xanthosine 5'-phosphate + Diphosphate <=> Xanthine + 5-Phospho-alpha-D-ribose 1-diphosphate (R02142, EC 2.4.2.8). Catalysed by hypoxanthine phosphoribosyltransferase: hpt.
* Xanthosine 5'-phosphate => Xanthosine. Xanthosine 5'-phosphate + H2O <=> Xanthosine + Orthophosphate (R02719, EC 3.1.3.5). Catalysed by 5'/3'-nucleotidase: surE.
* Xanthosine <=> Xanthine. Xanthosine + Orthophosphate <=> Xanthine + alpha-D-Ribose 1-phosphate (R02297, EC 2.4.2.1). Catalysed by purine-nucleoside phosphorylase: F1847_03090; purine-nucleoside phosphorylase: F1847_05070.
* ATP => AMP. ATP + H2O <=> AMP + Diphosphate (R00087, EC 3.6.1.9). Catalysed by nucleoside triphosphate diphosphatase: mazG.
* ATP => dATP. ATP + Formate <=> dATP + CO2 + H2O (R11634, EC 1.1.98.6). Catalysed by ribonucleoside-triphosphate reductase (formate): F1847_00915.
* GTP => GMP. GTP + H2O <=> GMP + Diphosphate (R00426, EC 3.6.1.9). Catalysed by nucleoside triphosphate diphosphatase: mazG.
* GTP => dGTP. GTP + Formate <=> dGTP + CO2 + H2O (R11633, EC 1.1.98.6). Catalysed by ribonucleoside-triphosphate reductase (formate): F1847_00915.
* UTP => UMP. UTP + H2O <=> UMP + Diphosphate (R00662, EC 3.6.1.9). Catalysed by nucleoside triphosphate diphosphatase: mazG.
* UTP => dUTP. UTP + Formate <=> dUTP + CO2 + H2O (R11635, EC 1.1.98.6). Catalysed by ribonucleoside-triphosphate reductase (formate): F1847_00915.
* CTP => CMP. CTP + H2O <=> CMP + Diphosphate (R00515, EC 3.6.1.9). Catalysed by nucleoside triphosphate diphosphatase: mazG.
* CTP => dCTP. CTP + Formate <=> dCTP + CO2 + H2O (R11636, EC 1.1.98.6). Catalysed by ribonucleoside-triphosphate reductase (formate): F1847_00915.
* XTP => Xanthosine 5'-phosphate. XTP + H2O <=> Xanthosine 5'-phosphate + Diphosphate (R02720, EC 3.6.1.66). Catalysed by XTP/dITP diphosphohydrolase: F1847_05035.
* dIDP <=> dITP. ATP + dIDP <=> ADP + dITP (R03530, EC 2.7.4.6). Catalysed by nucleoside-diphosphate kinase: F1847_04130.
* dITP => 2'-Deoxyinosine 5'-phosphate. dITP + H2O <=> 2'-Deoxyinosine 5'-phosphate + Diphosphate (R03531, EC 3.6.1.66). Catalysed by XTP/dITP diphosphohydrolase: F1847_05035.
* 2'-Deoxyinosine 5'-phosphate => Deoxyinosine. 2'-Deoxyinosine 5'-phosphate + H2O <=> Deoxyinosine + Orthophosphate (R12958, EC 3.1.3.5). Catalysed by 5'/3'-nucleotidase: surE.
* Deoxyinosine <=> Hypoxanthine. Deoxyinosine + Orthophosphate <=> Hypoxanthine + 2-Deoxy-D-ribose 1-phosphate (R02748, EC 2.4.2.1). Catalysed by purine-nucleoside phosphorylase: F1847_03090; purine-nucleoside phosphorylase: F1847_05070.
* IDP <=> ITP. ATP + IDP <=> ADP + ITP (R00722, EC 2.7.4.6). Catalysed by nucleoside-diphosphate kinase: F1847_04130.
* dAMP <=> dADP. ATP + dAMP <=> ADP + dADP (R01547, EC 2.7.4.3). Catalysed by adenylate kinase: F1847_01525.
* dAMP => Deoxyadenosine. dAMP + H2O <=> Deoxyadenosine + Orthophosphate (R02088, EC 3.1.3.5). Catalysed by 5'/3'-nucleotidase: surE.
* Deoxyadenosine <=> Adenine. Deoxyadenosine + Orthophosphate <=> Adenine + 2-Deoxy-D-ribose 1-phosphate (R02557, EC 2.4.2.1). Catalysed by purine-nucleoside phosphorylase: F1847_03090; purine-nucleoside phosphorylase: F1847_05070.

[Modules complete in this genome]
* Adenine ribonucleotide biosynthesis, IMP => ADP,ATP (M00049)
* Guanine ribonucleotide biosynthesis, IMP => GDP,GTP (M00050)
* Pyrimidine ribonucleotide biosynthesis, UMP => UDP/UTP,CDP/CTP (M00052)
